Biosynthesis of cofactors - Shewanella psychrophila (part 1 of 2)
KEGG pathway spsw01240
Organism: Shewanella psychrophila (Prokaryotes > Bacteria > other Gammaproteobacteria > Shewanella)
The steps and any description are KEGG's general ones. This genome's genes are matched to them by orthology.
Class: Pathway map

[Heme biosynthesis, plants and bacteria, glutamate => heme (module M00121, complete in this genome)]
1. L-Glutamate => L-Glutamyl-tRNA(Glu). tRNA(Glu) + L-Glutamate + ATP <=> L-Glutamyl-tRNA(Glu) + Diphosphate + AMP (R05578, EC 6.1.1.17). Catalysed by glutamyl-tRNA synthetase: Sps_03648.
2. L-Glutamyl-tRNA(Glu) => (S)-4-Amino-5-oxopentanoate. L-Glutamyl-tRNA(Glu) + NADPH + H+ <=> (S)-4-Amino-5-oxopentanoate + tRNA(Glu) + NADP+ (R04109, EC 1.2.1.70). Catalysed by glutamyl-tRNA reductase: Sps_04343.
3. (S)-4-Amino-5-oxopentanoate => 5-Aminolevulinate. 5-Aminolevulinate <=> (S)-4-Amino-5-oxopentanoate (R02272, EC 5.4.3.8). Catalysed by glutamate-1-semialdehyde 2,1-aminomutase: Sps_02536, Sps_04565.
4. 5-Aminolevulinate => Porphobilinogen. 2 5-Aminolevulinate <=> Porphobilinogen + 2 H2O (R00036, EC 4.2.1.24). Catalysed by porphobilinogen synthase: Sps_01534, Sps_03058.
5. Porphobilinogen => Hydroxymethylbilane. 4 Porphobilinogen + H2O <=> Hydroxymethylbilane + 4 Ammonia (R00084, EC 2.5.1.61). Catalysed by hydroxymethylbilane synthase: Sps_03089.
6. Hydroxymethylbilane => Uroporphyrinogen III. Hydroxymethylbilane <=> Uroporphyrinogen III + H2O (R03165, EC 4.2.1.75). Catalysed by uroporphyrinogen-III synthase: Sps_03090.
7. Uroporphyrinogen III => Coproporphyrinogen III. Uroporphyrinogen III <=> Coproporphyrinogen III + 4 CO2 (R03197, EC 4.1.1.37). Catalysed by uroporphyrinogen decarboxylase: Sps_03183.
8. Coproporphyrinogen III => Protoporphyrinogen IX. Coproporphyrinogen III + Oxygen <=> Protoporphyrinogen IX + 2 CO2 + 2 H2O (R03220, EC 1.3.3.3). Catalysed by coproporphyrinogen III oxidase: Sps_00076. Alternatively: Coproporphyrinogen III + 2 S-Adenosyl-L-methionine <=> Protoporphyrinogen IX + 2 CO2 + 2 L-Methionine + 2 5'-Deoxyadenosine (R06895, EC 1.3.98.3). Catalysed by oxygen-independent coproporphyrinogen III oxidase: Sps_00130.
9. Protoporphyrinogen IX => Protoporphyrin. Protoporphyrinogen IX + 3 Quinone <=> Protoporphyrin + 3 Hydroquinone (R09489, EC 1.3.5.3). Catalysed by menaquinone-dependent protoporphyrinogen oxidase: Sps_00060, Sps_00062, Sps_02782.
10. Protoporphyrin => Heme. Protoporphyrin + Fe2+ <=> Heme + 2 H+ (R00310, EC 4.98.1.1). Catalysed by protoporphyrin/coproporphyrin ferrochelatase: Sps_01665.

[Cobalamin biosynthesis, cobyrinate a,c-diamide => cobalamin (module M00122, complete in this genome)]
1. Cob(II)yrinate a,c diamide => Adenosyl cobyrinate a,c diamide. 2 ATP + 2 Cob(II)yrinate a,c diamide + [Reduced NADPH---hemoprotein reductase] <=> 2 Triphosphate + 2 Adenosyl cobyrinate a,c diamide + [Oxidized NADPH---hemoprotein reductase] (R12184, EC 2.5.1.17). Catalysed by cob(I)alamin adenosyltransferase: Sps_04783.
2. Adenosyl cobyrinate a,c diamide => Adenosyl cobyrinate hexaamide. Adenosyl cobyrinate a,c diamide + 4 L-Glutamine + 4 ATP + 4 H2O <=> Adenosyl cobyrinate hexaamide + 4 L-Glutamate + 4 Orthophosphate + 4 ADP (R05225, EC 6.3.5.10). Catalysed by adenosylcobyric acid synthase: Sps_04784.
3. Adenosyl cobyrinate hexaamide => Adenosyl cobinamide. ATP + Adenosyl cobyrinate hexaamide + (R)-1-Aminopropan-2-ol <=> ADP + Orthophosphate + Adenosyl cobinamide (R07302, EC 6.3.1.10). Catalysed by adenosylcobinamide-phosphate synthase: Sps_02460.
4. Adenosyl cobinamide => Adenosyl cobinamide phosphate. Adenosyl cobinamide + ATP <=> Adenosyl cobinamide phosphate + ADP (R05221, EC 2.7.1.156). Catalysed by adenosylcobinamide kinase / adenosylcobinamide-phosphate guanylyltransferase: Sps_04785. Alternatively: Adenosyl cobinamide + GTP <=> Adenosyl cobinamide phosphate + GDP (R06558, EC 2.7.1.156). Catalysed by adenosylcobinamide kinase / adenosylcobinamide-phosphate guanylyltransferase: Sps_04785.
- Alternative to steps 3-4: Adenosyl cobyrinate hexaamide => Adenosyl cobinamide phosphate. Adenosyl cobyrinate hexaamide + D-1-Aminopropan-2-ol O-phosphate + ATP <=> Adenosyl cobinamide phosphate + ADP + Orthophosphate (R06529, EC 6.3.1.10). Catalysed by adenosylcobinamide-phosphate synthase: Sps_02460.
5. Adenosyl cobinamide phosphate => Adenosine-GDP-cobinamide. Adenosyl cobinamide phosphate + GTP <=> Adenosine-GDP-cobinamide + Diphosphate (R05222, EC 2.7.7.62). Catalysed by adenosylcobinamide kinase / adenosylcobinamide-phosphate guanylyltransferase: Sps_04785.
6. New starting compound: Dimethylbenzimidazole => N1-(5-Phospho-alpha-D-ribosyl)-5,6-dimethylbenzimidazole. Nicotinate D-ribonucleotide + Dimethylbenzimidazole <=> Nicotinate + N1-(5-Phospho-alpha-D-ribosyl)-5,6-dimethylbenzimidazole + H+ (R04148, EC 2.4.2.21). Catalysed by nicotinate-nucleotide--dimethylbenzimidazole phosphoribosyltransferase: Sps_04787.
7. N1-(5-Phospho-alpha-D-ribosyl)-5,6-dimethylbenzimidazole => alpha-Ribazole. N1-(5-Phospho-alpha-D-ribosyl)-5,6-dimethylbenzimidazole + H2O <=> alpha-Ribazole + Orthophosphate (R04594, EC 3.1.3.73). Catalysed by alpha-ribazole phosphatase: Sps_04790.
8. Adenosine-GDP-cobinamide + alpha-Ribazole => Cobamide coenzyme. Cobamide coenzyme + GMP <=> Adenosine-GDP-cobinamide + alpha-Ribazole (R05223, EC 2.7.8.26). Catalysed by adenosylcobinamide-GDP ribazoletransferase: Sps_04786.

[Riboflavin biosynthesis, plants and bacteria, GTP => riboflavin/FMN/FAD (module M00125, complete in this genome)]
1. GTP => 2,5-Diamino-6-(5-phospho-D-ribosylamino)pyrimidin-4(3H)-one. GTP + 4 H2O <=> Formate + 2,5-Diamino-6-(5-phospho-D-ribosylamino)pyrimidin-4(3H)-one + 2 Orthophosphate (R00425, EC 3.5.4.25). Catalysed by GTP cyclohydrolase II: Sps_01815; 3,4-dihydroxy 2-butanone 4-phosphate synthase / GTP cyclohydrolase II: Sps_04123.
2. 2,5-Diamino-6-(5-phospho-D-ribosylamino)pyrimidin-4(3H)-one => 5-Amino-6-(5'-phosphoribosylamino)uracil. 2,5-Diamino-6-(5-phospho-D-ribosylamino)pyrimidin-4(3H)-one + H2O <=> 5-Amino-6-(5'-phosphoribosylamino)uracil + Ammonia (R03459, EC 3.5.4.26). Catalysed by diaminohydroxyphosphoribosylaminopyrimidine deaminase / 5-amino-6-(5-phosphoribosylamino)uracil reductase: Sps_04125.
3. 5-Amino-6-(5'-phosphoribosylamino)uracil => 5-Amino-6-(5'-phospho-D-ribitylamino)uracil. 5-Amino-6-(5'-phospho-D-ribitylamino)uracil + NADP+ <=> 5-Amino-6-(5'-phosphoribosylamino)uracil + NADPH + H+ (R03458, EC 1.1.1.193). Catalysed by diaminohydroxyphosphoribosylaminopyrimidine deaminase / 5-amino-6-(5-phosphoribosylamino)uracil reductase: Sps_04125.
4. 5-Amino-6-(5'-phospho-D-ribitylamino)uracil => 5-Amino-6-(1-D-ribitylamino)uracil. 5-Amino-6-(5'-phospho-D-ribitylamino)uracil + H2O <=> 5-Amino-6-(1-D-ribitylamino)uracil + Orthophosphate (R07280, EC 3.1.3.104). Catalysed by FMN hydrolase / 5-amino-6-(5-phospho-D-ribitylamino)uracil phosphatase: Sps_03081.
5. New starting compound: D-Ribulose 5-phosphate => L-3,4-Dihydroxybutan-2-one 4-phosphate. D-Ribulose 5-phosphate <=> L-3,4-Dihydroxybutan-2-one 4-phosphate + Formate (R07281, EC 4.1.99.12). Catalysed by 3,4-dihydroxy 2-butanone 4-phosphate synthase: Sps_05470; 3,4-dihydroxy 2-butanone 4-phosphate synthase / GTP cyclohydrolase II: Sps_04123.
6. 5-Amino-6-(1-D-ribitylamino)uracil + L-3,4-Dihydroxybutan-2-one 4-phosphate => 6,7-Dimethyl-8-(D-ribityl)lumazine. 5-Amino-6-(1-D-ribitylamino)uracil + L-3,4-Dihydroxybutan-2-one 4-phosphate <=> 6,7-Dimethyl-8-(D-ribityl)lumazine + 2 H2O + Orthophosphate (R04457, EC 2.5.1.78). Catalysed by 6,7-dimethyl-8-ribityllumazine synthase: Sps_04122.
7. 6,7-Dimethyl-8-(D-ribityl)lumazine => Riboflavin. 2 6,7-Dimethyl-8-(D-ribityl)lumazine <=> Riboflavin + 5-Amino-6-(1-D-ribitylamino)uracil (R00066, EC 2.5.1.9). Catalysed by riboflavin synthase: Sps_01084, Sps_04124.
8. Riboflavin => FMN. ATP + Riboflavin <=> ADP + FMN (R00549, EC 2.7.1.26). Catalysed by riboflavin kinase / FMN adenylyltransferase: Sps_02387.
9. FMN => FAD. ATP + FMN <=> Diphosphate + FAD (R00161, EC 2.7.7.2). Catalysed by riboflavin kinase / FMN adenylyltransferase: Sps_02387.

[Menaquinone biosynthesis, chorismate (+ polyprenyl-PP) => menaquinol (module M00116, complete in this genome)]
1. Chorismate <=> Isochorismate (R01717, EC 5.4.4.2). Catalysed by menaquinone-specific isochorismate synthase: Sps_00176.
2. Isochorismate => 2-Succinyl-5-enolpyruvyl-6-hydroxy-3-cyclohexene-1-carboxylate. Isochorismate + 2-Oxoglutarate <=> 2-Succinyl-5-enolpyruvyl-6-hydroxy-3-cyclohexene-1-carboxylate + CO2 (R08165, EC 2.2.1.9). Catalysed by 2-succinyl-5-enolpyruvyl-6-hydroxy-3-cyclohexene-1-carboxylate synthase: Sps_00299.
3. 2-Succinyl-5-enolpyruvyl-6-hydroxy-3-cyclohexene-1-carboxylate => (1R,6R)-6-Hydroxy-2-succinylcyclohexa-2,4-diene-1-carboxylate. 2-Succinyl-5-enolpyruvyl-6-hydroxy-3-cyclohexene-1-carboxylate <=> (1R,6R)-6-Hydroxy-2-succinylcyclohexa-2,4-diene-1-carboxylate + Pyruvate (R08166, EC 4.2.99.20). Catalysed by 2-succinyl-6-hydroxy-2,4-cyclohexadiene-1-carboxylate synthase: Sps_00298.
4. (1R,6R)-6-Hydroxy-2-succinylcyclohexa-2,4-diene-1-carboxylate => 2-Succinylbenzoate. 2-Succinylbenzoate + H2O <=> (1R,6R)-6-Hydroxy-2-succinylcyclohexa-2,4-diene-1-carboxylate (R04031, EC 4.2.1.113). Catalysed by o-succinylbenzoate synthase: Sps_00297.
5. 2-Succinylbenzoate => 2-Succinylbenzoyl-CoA. ATP + 2-Succinylbenzoate + CoA <=> AMP + Diphosphate + 2-Succinylbenzoyl-CoA (R04030, EC 6.2.1.26). Catalysed by o-succinylbenzoate---CoA ligase: Sps_00296.
6. 2-Succinylbenzoyl-CoA => 1,4-Dihydroxy-2-naphthoyl-CoA. 2-Succinylbenzoyl-CoA <=> 1,4-Dihydroxy-2-naphthoyl-CoA + H2O (R07263, EC 4.1.3.36). Catalysed by naphthoate synthase: Sps_05641.
7. 1,4-Dihydroxy-2-naphthoyl-CoA => 1,4-Dihydroxy-2-naphthoate. 1,4-Dihydroxy-2-naphthoyl-CoA + H2O <=> 1,4-Dihydroxy-2-naphthoate + CoA (R07262, EC 3.1.2.28). Catalysed by 1,4-dihydroxy-2-naphthoyl-CoA hydrolase: Sps_02849.
8. 1,4-Dihydroxy-2-naphthoate + all-trans-Polyprenyl diphosphate => Demethylmenaquinol. all-trans-Polyprenyl diphosphate + 1,4-Dihydroxy-2-naphthoate <=> Demethylmenaquinol + Diphosphate + CO2 (R10757, EC 2.5.1.74). Catalysed by 1,4-dihydroxy-2-naphthoate polyprenyltransferase: Sps_02061.
9. Demethylmenaquinol => Menaquinol. Demethylmenaquinol + S-Adenosyl-L-methionine <=> Menaquinol + S-Adenosyl-L-homocysteine (R09736, EC 2.1.1.163). Catalysed by demethylmenaquinone methyltransferase / 2-methoxy-6-polyprenyl-1,4-benzoquinol methylase: Sps_03049.

[Ubiquinone biosynthesis, prokaryotes, chorismate (+ polyprenyl-PP) => ubiquinol (module M00117, complete in this genome)]
1. Chorismate <=> 4-Hydroxybenzoate. 4-Hydroxybenzoate + Pyruvate <=> Chorismate (R01302, EC 4.1.3.40). Catalysed by chorismate lyase: Sps_05533.
2. 4-Hydroxybenzoate + all-trans-Polyprenyl diphosphate => 4-Hydroxy-3-polyprenylbenzoate. all-trans-Polyprenyl diphosphate + 4-Hydroxybenzoate <=> 4-Hydroxy-3-polyprenylbenzoate + Diphosphate (R05000, EC 2.5.1.39). Catalysed by 4-hydroxybenzoate polyprenyltransferase: Sps_03137.
3. 4-Hydroxy-3-polyprenylbenzoate => 2-Polyprenylphenol. 2-Polyprenylphenol + CO2 <=> 4-Hydroxy-3-polyprenylbenzoate (R04985, EC 4.1.1.98). Catalysed by 4-hydroxy-3-polyprenylbenzoate decarboxylase: Sps_03200; flavin prenyltransferase: Sps_04996.
4. 2-Polyprenylphenol => 2-Polyprenyl-6-hydroxyphenol. 2-Polyprenylphenol + NADPH + H+ + Oxygen <=> 2-Polyprenyl-6-hydroxyphenol + NADP+ + H2O (R08768, EC 1.14.13.240). Catalysed by 2-polyprenylphenol 6-hydroxylase: Sps_04851.
5. 2-Polyprenyl-6-hydroxyphenol => 2-Polyprenyl-6-methoxyphenol. 2-Polyprenyl-6-hydroxyphenol + S-Adenosyl-L-methionine <=> 2-Polyprenyl-6-methoxyphenol + S-Adenosyl-L-homocysteine (R08769, EC 2.1.1.222). Catalysed by 2-polyprenyl-6-hydroxyphenyl methylase / 3-demethylubiquinone-9 3-methyltransferase: Sps_00002, Sps_00811.
6. 2-Polyprenyl-6-methoxyphenol => 2-Methoxy-6-all-trans-polyprenyl-1,4-benzoquinol. 2-Polyprenyl-6-methoxyphenol + Oxygen <=> 2-Methoxy-6-all-trans-polyprenyl-1,4-benzoquinol + H2O (R12658, EC 1.14.13.-). Catalysed by 2-octaprenyl-6-methoxyphenol hydroxylase: Sps_04852.
7. 2-Methoxy-6-all-trans-polyprenyl-1,4-benzoquinol => 5-Methoxy-2-methyl-3-(all-trans-polyprenyl)benzene-1,4-diol. S-Adenosyl-L-methionine + 2-Methoxy-6-all-trans-polyprenyl-1,4-benzoquinol <=> S-Adenosyl-L-homocysteine + 5-Methoxy-2-methyl-3-(all-trans-polyprenyl)benzene-1,4-diol (R09737, EC 2.1.1.201). Catalysed by demethylmenaquinone methyltransferase / 2-methoxy-6-polyprenyl-1,4-benzoquinol methylase: Sps_03049.
8. 5-Methoxy-2-methyl-3-(all-trans-polyprenyl)benzene-1,4-diol => 3-Demethylubiquinol. 5-Methoxy-2-methyl-3-(all-trans-polyprenyl)benzene-1,4-diol + Reduced acceptor + Oxygen <=> 3-Demethylubiquinol + Acceptor + H2O (R12067, EC 1.14.99.60). Catalysed by 3-demethoxyubiquinol 3-hydroxylase: Sps_04360.
9. 3-Demethylubiquinol => Ubiquinol. S-Adenosyl-L-methionine + 3-Demethylubiquinol <=> S-Adenosyl-L-homocysteine + Ubiquinol (R12657, EC 2.1.1.64). Catalysed by 2-polyprenyl-6-hydroxyphenyl methylase / 3-demethylubiquinone-9 3-methyltransferase: Sps_00002, Sps_00811.

[Thiamine biosynthesis, prokaryotes, AIR (+ DXP/tyrosine) => TMP/TPP (module M00127, complete in this genome)]
1. Sulfur-carrier protein => Adenylyl-[sulfur-carrier protein]. Sulfur-carrier protein + ATP <=> Adenylyl-[sulfur-carrier protein] + Diphosphate (R07459, EC 2.7.7.73). Catalysed by sulfur carrier protein ThiS adenylyltransferase: Sps_01182.
2. Adenylyl-[sulfur-carrier protein] => Thiocarboxy-[sulfur-carrier protein]. [Enzyme]-S-sulfanylcysteine + Adenylyl-[sulfur-carrier protein] + Reduced acceptor <=> AMP + Thiocarboxy-[sulfur-carrier protein] + [Enzyme]-cysteine + Acceptor (R07461, EC 2.8.1.4). Catalysed by tRNA uracil 4-sulfurtransferase: Sps_02241.
3. New starting compound: L-Tyrosine => Iminoglycine. L-Tyrosine + S-Adenosyl-L-methionine + Reduced acceptor <=> Iminoglycine + 4-Cresol + 5'-Deoxyadenosine + L-Methionine + Acceptor (R10246, EC 4.1.99.19). Catalysed by 2-iminoacetate synthase: Sps_01179.
4. 1-Deoxy-D-xylulose 5-phosphate + Iminoglycine + Thiocarboxy-[sulfur-carrier protein] => 2-[(2R,5Z)-2-Carboxy-4-methylthiazol-5(2H)-ylidene]ethyl phosphate. 1-Deoxy-D-xylulose 5-phosphate + Iminoglycine + Thiocarboxy-[sulfur-carrier protein] <=> 2-[(2R,5Z)-2-Carboxy-4-methylthiazol-5(2H)-ylidene]ethyl phosphate + Sulfur-carrier protein + 2 H2O (R10247, EC 2.8.1.10). Catalysed by thiazole synthase: Sps_01180.
5. 2-[(2R,5Z)-2-Carboxy-4-methylthiazol-5(2H)-ylidene]ethyl phosphate => 2-(2-Carboxy-4-methylthiazol-5-yl)ethyl phosphate. Reaction R09977. No gene is listed for this step.
6. New starting compound: Aminoimidazole ribotide => 4-Amino-2-methyl-5-(phosphooxymethyl)pyrimidine. Aminoimidazole ribotide + S-Adenosyl-L-methionine <=> 4-Amino-2-methyl-5-(phosphooxymethyl)pyrimidine + 5'-Deoxyadenosine + L-Methionine + Formate + CO (R03472, EC 4.1.99.17). Catalysed by phosphomethylpyrimidine synthase: Sps_01184.
7. 4-Amino-2-methyl-5-(phosphooxymethyl)pyrimidine => 4-Amino-5-hydroxymethyl-2-methylpyrimidine diphosphate. ATP + 4-Amino-2-methyl-5-(phosphooxymethyl)pyrimidine <=> ADP + 4-Amino-5-hydroxymethyl-2-methylpyrimidine diphosphate (R04509, EC 2.7.4.7). Catalysed by hydroxymethylpyrimidine kinase / phosphomethylpyrimidine kinase / thiamine-phosphate diphosphorylase: Sps_01183.
8. 4-Amino-5-hydroxymethyl-2-methylpyrimidine diphosphate + 2-(2-Carboxy-4-methylthiazol-5-yl)ethyl phosphate => Thiamin monophosphate. 4-Amino-5-hydroxymethyl-2-methylpyrimidine diphosphate + 2-(2-Carboxy-4-methylthiazol-5-yl)ethyl phosphate <=> Thiamin monophosphate + Diphosphate + CO2 (R10712, EC 2.5.1.3). Catalysed by hydroxymethylpyrimidine kinase / phosphomethylpyrimidine kinase / thiamine-phosphate diphosphorylase: Sps_01183.
9. Thiamin monophosphate => Thiamin diphosphate. ATP + Thiamin monophosphate <=> ADP + Thiamin diphosphate (R00617, EC 2.7.4.16). Catalysed by thiamine-monophosphate kinase: Sps_04120.

[Ubiquinone biosynthesis, O2-independent, prokaryotes, chorismate (+ polyprenyl-PP) => ubiquinol (module M00989, complete in this genome)]
1. Chorismate <=> 4-Hydroxybenzoate. Reaction R01302 (Sps_05533), as in step 1 of module M00117.
2. 4-Hydroxybenzoate + all-trans-Polyprenyl diphosphate => 4-Hydroxy-3-polyprenylbenzoate. Reaction R05000 (Sps_03137), as in step 2 of module M00117.
3. 4-Hydroxy-3-polyprenylbenzoate => 2-Polyprenylphenol. Reaction R04985 (Sps_03200, Sps_04996), as in step 3 of module M00117.
4. 2-Polyprenylphenol => 2-Polyprenyl-6-hydroxyphenol. 2-Polyprenylphenol + Prephenate + Acceptor <=> 2-Polyprenyl-6-hydroxyphenol + Phenylpyruvate + CO2 + Reduced acceptor (R13439, EC 1.97.1.15). Catalysed by 2-(all-trans-polyprenyl)phenol 6-hydroxylase (prephenate) UbiU: Sps_04193; 2-(all-trans-polyprenyl)phenol 6-hydroxylase (prephenate) UbiV: Sps_04194.
5. 2-Polyprenyl-6-hydroxyphenol => 2-Polyprenyl-6-methoxyphenol. Reaction R08769 (Sps_00002, Sps_00811), as in step 5 of module M00117.
6. 2-Polyprenyl-6-methoxyphenol => 2-Methoxy-6-all-trans-polyprenyl-1,4-benzoquinol. 2-Polyprenyl-6-methoxyphenol + Prephenate + Acceptor <=> 2-Methoxy-6-all-trans-polyprenyl-1,4-benzoquinol + Phenylpyruvate + CO2 + Reduced acceptor (R13440, EC 1.97.1.15). Catalysed by 2-(all-trans-polyprenyl)phenol 6-hydroxylase (prephenate) UbiU: Sps_04193; 2-(all-trans-polyprenyl)phenol 6-hydroxylase (prephenate) UbiV: Sps_04194.
7. 2-Methoxy-6-all-trans-polyprenyl-1,4-benzoquinol => 5-Methoxy-2-methyl-3-(all-trans-polyprenyl)benzene-1,4-diol. Reaction R09737 (Sps_03049), as in step 7 of module M00117.
8. 5-Methoxy-2-methyl-3-(all-trans-polyprenyl)benzene-1,4-diol => 3-Demethylubiquinol. 5-Methoxy-2-methyl-3-(all-trans-polyprenyl)benzene-1,4-diol + Prephenate + Acceptor <=> 3-Demethylubiquinol + Phenylpyruvate + CO2 + Reduced acceptor (R13441, EC 1.97.1.15). Catalysed by 2-(all-trans-polyprenyl)phenol 6-hydroxylase (prephenate) UbiU: Sps_04193; 2-(all-trans-polyprenyl)phenol 6-hydroxylase (prephenate) UbiV: Sps_04194.
9. 3-Demethylubiquinol => Ubiquinol. Reaction R12657 (Sps_00002, Sps_00811), as in step 9 of module M00117.

[Tetrahydrofolate biosynthesis, GTP => THF (module M00126, complete in this genome)]
1. GTP => Formamidopyrimidine nucleoside triphosphate. GTP + H2O <=> Formamidopyrimidine nucleoside triphosphate (R00428, EC 3.5.4.16). Catalysed by GTP cyclohydrolase IA: Sps_03306.
2. Formamidopyrimidine nucleoside triphosphate => 2,5-Diaminopyrimidine nucleoside triphosphate. Formamidopyrimidine nucleoside triphosphate + H2O <=> 2,5-Diaminopyrimidine nucleoside triphosphate + Formate (R05046, EC 3.5.4.16). Catalysed by GTP cyclohydrolase IA: Sps_03306.
3. 2,5-Diaminopyrimidine nucleoside triphosphate <=> 2,5-Diamino-6-(5'-triphosphoryl-3',4'-trihydroxy-2'-oxopentyl)-amino-4-oxopyrimidine (R05048, EC 3.5.4.16). Catalysed by GTP cyclohydrolase IA: Sps_03306.
4. 2,5-Diamino-6-(5'-triphosphoryl-3',4'-trihydroxy-2'-oxopentyl)-amino-4-oxopyrimidine => 7,8-Dihydroneopterin 3'-triphosphate. 7,8-Dihydroneopterin 3'-triphosphate + H2O <=> 2,5-Diamino-6-(5'-triphosphoryl-3',4'-trihydroxy-2'-oxopentyl)-amino-4-oxopyrimidine (R04639, EC 3.5.4.16). Catalysed by GTP cyclohydrolase IA: Sps_03306.
5. 7,8-Dihydroneopterin 3'-triphosphate => Dihydroneopterin phosphate. Reaction R04638. No gene is listed for this step.
6. Dihydroneopterin phosphate => 7,8-Dihydroneopterin. Reaction R04621. No gene is listed for this step.
- Alternative to steps 5-6: 7,8-Dihydroneopterin 3'-triphosphate => 7,8-Dihydroneopterin. 7,8-Dihydroneopterin 3'-triphosphate + 3 H2O <=> 7,8-Dihydroneopterin + 3 Orthophosphate (R04620, EC 3.1.3.1). Catalysed by alkaline phosphatase: Sps_02323, Sps_02324, Sps_02901; alkaline phosphatase D: Sps_02613.
7. 7,8-Dihydroneopterin => 6-(Hydroxymethyl)-7,8-dihydropterin. 7,8-Dihydroneopterin <=> Glycolaldehyde + 6-(Hydroxymethyl)-7,8-dihydropterin (R03504, EC 4.1.2.25). Catalysed by 7,8-dihydroneopterin aldolase/epimerase/oxygenase: Sps_02547.
8. 6-(Hydroxymethyl)-7,8-dihydropterin => 6-Hydroxymethyl-7,8-dihydropterin diphosphate. ATP + 6-(Hydroxymethyl)-7,8-dihydropterin <=> AMP + 6-Hydroxymethyl-7,8-dihydropterin diphosphate (R03503, EC 2.7.6.3). Catalysed by 2-amino-4-hydroxy-6-hydroxymethyldihydropteridine diphosphokinase: Sps_02546, Sps_04986.
9. From the product of step 7: 6-(Hydroxymethyl)-7,8-dihydropterin => Dihydropteroate. 6-(Hydroxymethyl)-7,8-dihydropterin + 4-Aminobenzoate <=> Dihydropteroate + H2O (R03066, EC 2.5.1.15). Catalysed by dihydropteroate synthase: Sps_04255.
10. From the product of step 8: 6-Hydroxymethyl-7,8-dihydropterin diphosphate => Dihydropteroate. 6-Hydroxymethyl-7,8-dihydropterin diphosphate + 4-Aminobenzoate <=> Diphosphate + Dihydropteroate (R03067, EC 2.5.1.15). Catalysed by dihydropteroate synthase: Sps_04255.
11. Dihydropteroate => Dihydrofolate. ATP + Dihydropteroate + L-Glutamate <=> ADP + Orthophosphate + Dihydrofolate (R02237, EC 6.3.2.12, 6.3.2.17). Catalysed by dihydrofolate synthase / folylpolyglutamate synthase: Sps_01755.
12. Dihydrofolate <=> Tetrahydrofolate. Tetrahydrofolate + NAD+ <=> Dihydrofolate + NADH + H+ (R00936, EC 1.5.1.3). Catalysed by dihydrofolate reductase: Sps_02690. Alternatively: Tetrahydrofolate + NADP+ <=> Dihydrofolate + NADPH + H+ (R00939, EC 1.5.1.3). Catalysed by dihydrofolate reductase: Sps_02690.

[De novo pyrimidine biosynthesis, glutamine (+ PRPP) => UMP (module M00051, complete in this genome)]
1. L-Glutamine => Carbamoyl phosphate. 2 ATP + L-Glutamine + HCO3- + H2O <=> 2 ADP + Orthophosphate + L-Glutamate + Carbamoyl phosphate (R00575, EC 6.3.5.5). Catalysed by carbamoyl-phosphate synthase large subunit: Sps_04265; carbamoyl-phosphate synthase small subunit: Sps_04266.
2. Carbamoyl phosphate => N-Carbamoyl-L-aspartate. Carbamoyl phosphate + L-Aspartate <=> Orthophosphate + N-Carbamoyl-L-aspartate (R01397, EC 2.1.3.2). Catalysed by aspartate carbamoyltransferase catalytic subunit: Sps_03878; aspartate carbamoyltransferase regulatory subunit: Sps_03877.
3. N-Carbamoyl-L-aspartate => (S)-Dihydroorotate. (S)-Dihydroorotate + H2O <=> N-Carbamoyl-L-aspartate (R01993, EC 3.5.2.3). Catalysed by dihydroorotase: Sps_04532.
4. (S)-Dihydroorotate => Orotate. (S)-Dihydroorotate + Fumarate <=> Orotate + Succinate (R01867, EC 1.3.98.1). Catalysed by dihydroorotate dehydrogenase (fumarate): Sps_04212. Alternatively: (S)-Dihydroorotate + Quinone <=> Orotate + Hydroquinone (R01868, EC 1.3.5.2). Catalysed by dihydroorotate dehydrogenase: Sps_00597.
5. Orotate + 5-Phospho-alpha-D-ribose 1-diphosphate => Orotidine 5'-phosphate. Orotidine 5'-phosphate + Diphosphate <=> Orotate + 5-Phospho-alpha-D-ribose 1-diphosphate (R01870, EC 2.4.2.10). Catalysed by orotate phosphoribosyltransferase: Sps_03307.
6. Orotidine 5'-phosphate => UMP. Orotidine 5'-phosphate <=> UMP + CO2 (R00965, EC 4.1.1.23). Catalysed by orotidine-5'-phosphate decarboxylase: Sps_00821.

[Pyridoxal phosphate biosynthesis, erythrose-4P => pyridoxal-P (module M00124, complete in this genome)]
1. D-Erythrose 4-phosphate <=> 4-Phospho-D-erythronate. D-Erythrose 4-phosphate + NAD+ + H2O <=> 4-Phospho-D-erythronate + NADH + H+ (R01825, EC 1.2.1.72). Catalysed by D-erythrose 4-phosphate dehydrogenase: Sps_02640.
2. 4-Phospho-D-erythronate <=> 2-Oxo-3-hydroxy-4-phosphobutanoate. 4-Phospho-D-erythronate + NAD+ <=> 2-Oxo-3-hydroxy-4-phosphobutanoate + NADH + H+ (R04210, EC 1.1.1.290). Catalysed by erythronate-4-phosphate dehydrogenase: Sps_01759.
3. 2-Oxo-3-hydroxy-4-phosphobutanoate <=> O-Phospho-4-hydroxy-L-threonine. O-Phospho-4-hydroxy-L-threonine + 2-Oxoglutarate <=> 2-Oxo-3-hydroxy-4-phosphobutanoate + L-Glutamate (R05085, EC 2.6.1.52). Catalysed by phosphoserine aminotransferase: Sps_00813.
